Riboflavin metabolism in Bacteroides luti DSM 26991
Subsystem of EMBL GEMs Bacteroides luti DSM 26991, a genome-scale metabolic model of Bacteroides luti DSM 26991. It holds 3 reactions and 3 genes.
The model file names no subsystems; reactions are grouped by the subsystem or pathway that their identifiers have in BiGG, VMH, KEGG or MetaCyc, so a group may be only a fragment of its pathway.

1. ACP1 FMN, EC 3.1.3.2
   FMN + H2O → Phosphate + Riboflavin  (cytosol)
   Genes: WP_073401630.1

2. GTP cyclohydrolase II
   GTP + 3 H2O → Formate + 2 H+ + Diphosphate + 2 5 Diamino 6 hydroxy 4 5 phosphoribosylamino pyrimidine  (cytosol)
   Genes: WP_073403676.1

3. Diaminohydroxyphosphoribosylaminopyrimidine deaminase
   H+ + H2O + 2 5 Diamino 6 hydroxy 4 5 phosphoribosylamino pyrimidine → 5-Amino-6-(5'-phosphoribosylamino)uracil + Ammonium  (cytosol)
   Genes: WP_083547682.1

Genes: WP_073401630.1, WP_083547682.1, WP_073403676.1